Peptide metabolism in Escherichia coli DEC4C
Subsystem of AGORA2 Escherichia coli DEC4C, a genome-scale metabolic model of Escherichia coli DEC4C, version 2.01. It holds 18 reactions and 8 genes.

1. Hydrolysis of L-alanyl-L-aspartate, EC 3.4.11.23
   L-alanyl-L-aspartate + Water ⇌ L-alanine + L-aspartate  (cytosol)
   Genes: (BC28_RS24820 or WP_001018194.1) or BC28_RS01650 or BC28_RS11410 or BC28_RS20865 or (BC28_RS21400 or BC28_RS21405) or (BC28_RS01420 or BC28_RS21405 or BC28_RS21400)
   MetaNetX MNXR63966

2. Hydrolysis of L-alanyl-L-glutamine, EC 3.4.11.23
   L-alanyl-L-glutamine + Water ⇌ L-alanine + L-glutamine  (cytosol)
   Genes: (WP_001018194.1 or BC28_RS24820) or BC28_RS01650 or BC28_RS11410 or BC28_RS20865 or (BC28_RS21405 or BC28_RS21400) or (BC28_RS21400 or BC28_RS21405 or BC28_RS01420)
   MetaNetX MNXR63967

3. Hydrolysis of L-alanyl-L-glutamate, EC 3.4.11.23
   L-alanyl-L-glutamate + Water ⇌ L-alanine + L-glutamate  (cytosol)
   Genes: (WP_001018194.1 or BC28_RS24820) or BC28_RS01650 or BC28_RS11410 or BC28_RS20865 or (BC28_RS21400 or BC28_RS21405) or (BC28_RS21400 or BC28_RS21405 or BC28_RS01420)
   MetaNetX MNXR46338

4. Hydrolysis of L-alanylglycine, EC 3.4.11.23
   L-alanylglycine + Water ⇌ L-alanine + Glycine  (cytosol)
   Genes: (WP_001018194.1 or BC28_RS24820) or BC28_RS01650 or BC28_RS11410 or BC28_RS20865 or (BC28_RS21405 or BC28_RS21400) or (BC28_RS21400 or BC28_RS21405 or BC28_RS01420)
   MetaNetX MNXR63968

5. Hydrolysis of L-alanyl-L-histidine, EC 3.4.11.23
   L-alanyl-L-histidine + Water ⇌ L-alanine + L-histidine  (cytosol)
   Genes: (BC28_RS24820 or WP_001018194.1) or BC28_RS01650 or BC28_RS11410 or BC28_RS20865 or (BC28_RS21400 or BC28_RS21405) or (BC28_RS21400 or BC28_RS21405 or BC28_RS01420)
   MetaNetX MNXR63969

6. Hydrolysis of L-alanyl-L-leucine, EC 3.4.11.23
   L-alanyl-L-leucine + Water ⇌ L-alanine + L-leucine  (cytosol)
   Genes: (WP_001018194.1 or BC28_RS24820) or BC28_RS01650 or BC28_RS11410 or BC28_RS20865 or (BC28_RS21400 or BC28_RS21405) or (BC28_RS21405 or BC28_RS01420 or BC28_RS21400)
   MetaNetX MNXR14387

7. Hydrolysis of L-alanyl-L-threonine, EC 3.4.11.23
   L-alanyl-L-threonine + Water ⇌ L-alanine + L-threonine  (cytosol)
   Genes: (WP_001018194.1 or BC28_RS24820) or BC28_RS01650 or BC28_RS11410 or BC28_RS20865 or (BC28_RS21400 or BC28_RS21405) or (BC28_RS21400 or BC28_RS21405 or BC28_RS01420)
   MetaNetX MNXR80879

8. Hydrolysis of L-methionyl-L-alanine, EC 3.4.11.23
   Water + L-methionyl-L-alanine ⇌ L-alanine + L-methionine  (cytosol)
   Genes: (WP_001018194.1 or BC28_RS24820) or BC28_RS01650 or BC28_RS11410 or BC28_RS20865 or (BC28_RS21400 or BC28_RS21405) or (BC28_RS21400 or BC28_RS01420 or BC28_RS21405)
   MetaNetX MNXR80876

9. Hydrolysis of Glycyl-L-methionine, EC 3.4.11.23
   Glycyl-L-methionine + Water ⇌ Glycine + L-methionine  (cytosol)
   Genes: (WP_001018194.1 or BC28_RS24820) or BC28_RS01650 or BC28_RS11410 or BC28_RS20865 or (BC28_RS21400 or BC28_RS21405) or (BC28_RS21400 or BC28_RS21405 or BC28_RS01420)
   MetaNetX MNXR63965

10. Hydrolysis of Glycyl-L-asparagine, EC 3.4.11.23
   Glycyl-L-asparagine + Water ⇌ L-asparagine + Glycine  (cytosol)
   Genes: (WP_001018194.1 or BC28_RS24820) or BC28_RS01650 or BC28_RS11410 or BC28_RS20865 or (BC28_RS21400 or BC28_RS21405) or (BC28_RS01420 or BC28_RS21405 or BC28_RS21400)
   MetaNetX MNXR63971

11. Hydrolysis of Glycyl-L-aspartate, EC 3.4.11.23
   Glycyl-L-aspartate + Water ⇌ L-aspartate + Glycine  (cytosol)
   Genes: (WP_001018194.1 or BC28_RS24820) or BC28_RS01650 or BC28_RS11410 or BC28_RS20865 or (BC28_RS21400 or BC28_RS21405) or (BC28_RS01420 or BC28_RS21405 or BC28_RS21400)
   MetaNetX MNXR63975

12. Hydrolysis of Glycyl-L-glutamine, EC 3.4.11.23
   Glycyl-L-glutamine + Water ⇌ L-glutamine + Glycine  (cytosol)
   Genes: (WP_001018194.1 or BC28_RS24820) or BC28_RS01650 or BC28_RS11410 or BC28_RS20865 or (BC28_RS21400 or BC28_RS21405) or (BC28_RS01420 or BC28_RS21405 or BC28_RS21400)
   MetaNetX MNXR63972

13. Hydrolysis of Glycyl-L-glutamate, EC 3.4.11.23
   Glycyl-L-glutamate + Water ⇌ L-glutamate + Glycine  (cytosol)
   Genes: (WP_001018194.1 or BC28_RS24820) or BC28_RS01650 or BC28_RS11410 or BC28_RS20865 or (BC28_RS21400 or BC28_RS21405) or (BC28_RS21405 or BC28_RS01420 or BC28_RS21400)
   MetaNetX MNXR63973

14. Hydrolysis of Glycylleucine, EC 3.4.11.2
   Glycylleucine + Water ⇌ Glycine + L-leucine  (cytosol)
   Genes: (BC28_RS24820 or WP_001018194.1) or BC28_RS01650 or BC28_RS11410 or BC28_RS20865 or (BC28_RS21405 or BC28_RS21400) or (BC28_RS21405 or BC28_RS01420 or BC28_RS21400)
   MetaNetX MNXR100349

15. Hydrolysis of Glycylphenylalanine, EC 3.4.11.2
   Glycylphenylalanine + Water ⇌ Glycine + L-phenylalanine  (cytosol)
   Genes: (BC28_RS24820 or WP_001018194.1) or BC28_RS01650 or BC28_RS11410 or BC28_RS20865 or (BC28_RS21405 or BC28_RS21400) or (BC28_RS21400 or BC28_RS21405 or BC28_RS01420)
   MetaNetX MNXR100357

16. Hydrolysis of Prolylglycine, EC 3.4.13.18
   Glycylproline + Water ⇌ Glycine + L-proline  (cytosol)
   Genes: (WP_001018194.1 or BC28_RS24820) or BC28_RS01650 or BC28_RS11410 or BC28_RS20865 or (BC28_RS21405 or BC28_RS21400) or (BC28_RS21400 or BC28_RS21405 or BC28_RS01420)
   MetaNetX MNXR100360

17. Hydrolysis of Glycyl-L-tyrosine, EC 3.4.11.23
   Glycyl-L-tyrosine + Water ⇌ Glycine + L-tyrosine  (cytosol)
   Genes: (BC28_RS24820 or WP_001018194.1) or BC28_RS01650 or BC28_RS11410 or BC28_RS20865 or (BC28_RS21400 or BC28_RS21405) or (BC28_RS21405 or BC28_RS01420 or BC28_RS21400)
   MetaNetX MNXR29607

18. Gly-Cys aminopeptidase
   Gly-Cys + Water → L-cysteine + Glycine  (cytosol)
   Genes: (BC28_RS24820 or WP_001018194.1) or BC28_RS01650 or BC28_RS11410 or BC28_RS20865 or (BC28_RS21400 or BC28_RS21405) or (BC28_RS21400 or BC28_RS21405 or BC28_RS01420)
   MetaNetX MNXR29604